# Cardiolipin Biosynthesis CL(18:1(9Z)/16:1(9Z)/22:5(7Z,10Z,13Z,16Z,19Z)/16:1(9Z)) (SMP0028944, PW029821)

Organism: Homo sapiens
Category: Metabolic

## Steps
1. NADH + Dihydroxyacetone phosphate + Hydrogen Ion => NAD + Glycerol 3-phosphate; catalyst: Glycerol-3-phosphate dehydrogenase [NAD(+)], cytoplasmic (GPD1)
2. Oleoyl-CoA + Glycerol 3-phosphate => Coenzyme A + LPA(18:1(9Z)/0:0); catalyst: Glycerol-3-phosphate acyltransferase 1, mitochondrial (GPAM)
3. LPA(18:1(9Z)/0:0) + Palmitoleyl-CoA => Coenzyme A + PA(18:1(9Z)/16:1(9Z)); catalyst: 1-acyl-sn-glycerol-3-phosphate acyltransferase epsilon (AGPAT5)
4. PA(18:1(9Z)/16:1(9Z)) + Cytidine triphosphate => CDP-DG(18:1(9Z)/16:1(9Z)) + Pyrophosphate; catalyst: Phosphatidate cytidylyltransferase 2 (CDS2); EC 2.7.7.41
5. CDP-DG(18:1(9Z)/16:1(9Z)) + Glycerol 3-phosphate => Cytidine monophosphate + PGP(18:1(9Z)/16:1(9Z)); catalyst: CDP-diacylglycerol--glycerol-3-phosphate 3-phosphatidyltransferase, mitochondrial (PGS1); EC 2.7.8.5
6. PGP(18:1(9Z)/16:1(9Z)) + Water => PG(18:1(9Z)/16:1(9Z)) + Phosphate; catalyst: Phosphatidylglycerophosphatase and protein-tyrosine phosphatase 1 (PTPMT1)
7. PG(18:1(9Z)/16:1(9Z)) + CDP-DG(22:5(7Z,10Z,13Z,16Z,19Z)/16:1(9Z)) => Cytidine monophosphate + CL(18:1(9Z)/16:1(9Z)/22:5(7Z,10Z,13Z,16Z,19Z)/16:1(9Z)); catalyst: Cardiolipin synthase (CRLS1)

## Linked pathways
Glycolysis via Dihydroxyacetone phosphate

## Proteins
Phosphatidate cytidylyltransferase 2 (CDS2, O95674); Cardiolipin synthase (CRLS1, Q9UJA2); CDP-diacylglycerol--glycerol-3-phosphate 3-phosphatidyltransferase, mitochondrial (PGS1, Q32NB8); Glycerol-3-phosphate acyltransferase 1, mitochondrial (GPAM, Q9HCL2); Glycerol-3-phosphate dehydrogenase [NAD(+)], cytoplasmic (GPD1, P21695); Phosphatidylglycerophosphatase and protein-tyrosine phosphatase 1 (PTPMT1, Q8WUK0); 1-acyl-sn-glycerol-3-phosphate acyltransferase epsilon (AGPAT5, Q9NUQ2)

## Metabolites
CDP-DG(18:1(9Z)/16:1(9Z)); CDP-DG(22:5(7Z,10Z,13Z,16Z,19Z)/16:1(9Z)); CL(18:1(9Z)/16:1(9Z)/22:5(7Z,10Z,13Z,16Z,19Z)/16:1(9Z)); Coenzyme A; Cytidine monophosphate; Cytidine triphosphate; Dihydroxyacetone phosphate; Glycerol 3-phosphate; Hydrogen Ion; LPA(18:1(9Z)/0:0); NAD; NADH; Oleoyl-CoA; PA(18:1(9Z)/16:1(9Z)); PG(18:1(9Z)/16:1(9Z)); PGP(18:1(9Z)/16:1(9Z)); Palmitoleyl-CoA; Phosphate; Pyrophosphate; Water

## Description
Cardiolipin (CL) is an important component of the inner mitochondrial membrane where it constitutes about 20% of the total lipid composition. It is essential for the optimal function of numerous enzymes that are involved in mitochondrial energy metabolism. (Wikipedia) Cardiolipin biosynthesis occurs mainly in the mitochondria, but there also exists an alternative synthesis route for CDP-diacylglycerol that takes place in the endoplasmic reticulum. This second route may supplement this pathway. All membrane-localized enzymes are coloured dark green in the image. First, dihydroxyacetone phosphate (or glycerone phosphate) from glycolysis is used by the cytosolic enzyme glycerol-3-phosphate dehydrogenase [NAD(+)] to synthesize sn-glycerol 3-phosphate. Second, the mitochondrial outer membrane enzyme glycerol-3-phosphate acyltransferase esterifies an acyl-group to the sn-1 position of sn-glycerol 3-phosphate to form 1-acyl-sn-glycerol 3-phosphate (lysophosphatidic acid or LPA). Third, the enzyme 1-acyl-sn-glycerol-3-phosphate acyltransferase converts LPA into phosphatidic acid (PA or 1,2-diacyl-sn-glycerol 3-phosphate) by esterifying an acyl-group to the sn-2 position of the glycerol backbone. PA is then transferred to the inner mitochondrial membrane to continue cardiolipin synthesis. Fourth, magnesium-dependent phosphatidate cytidylyltransferase catalyzes the conversion of PA into CDP-diacylglycerol. Fifth, CDP-diacylglycerol--glycerol-3-phosphate 3-phosphatidyltransferase synthesizes phosphatidylglycerophosphate (PGP). Sixth, phosphatidylglycerophosphatase and protein-tyrosine phosphatase dephosphorylates PGP to form phosphatidylglycerol (PG). Last, cardiolipin synthase catalyzes the synthesis of cardiolipin by transferring a phosphatidyl group from a second CDP-diacylglycerol to PG. It requires a divalent metal cation cofactor.

## References
PMID 16678169, PMID 21173190, PMID 22409430, PMID 18238778, PMID 16460752, PMID 24549054, PMID 7772607, PMID 14702039, PMID 17974005